143387.63 (emmamglass/PATHGENN): Alanine, aspartate and glutamate metabolism
Organism: Fusobacterium necrophorum subsp. funduliforme
13 reactions and 16 genes.
The model file names no subsystems; reactions are grouped by the subsystem or pathway that their identifiers have in BiGG, VMH, KEGG or MetaCyc, so a group may be only a fragment of its pathway.
Gene identifiers with a prefix, such as fnf:BSQ88_02825, appear to be sequence matches in KEGG and can belong to other species.

1. L-ASPARTATE-OXIDASE-RXN, EC 1.4.3.16, 1.4.3.2
   H2O + O2 + L-Aspartate → Oxaloacetate + NH3 + H2O2  (cytosol)
   Genes: fnf:BSQ88_02825

2. 2-oxoglutarate-glutamate aminotransferase, EC 2.6.1.1
   2-Oxoglutarate + L-Aspartate ⇌ L-Glutamate + Oxaloacetate  (cytosol)
   Genes: fnf:BSQ88_03345

3. Glutamate-Ammonia Ligase, EC 6.3.1.2
   L-Glutamate + ATP + NH3 → L-Glutamine + ADP + Phosphate + H+  (cytosol)
   Genes: fnf:BSQ88_10000

4. GLUN, EC 3.5.1.2, 3.5.1.38, 6.3.5.4
   H2O + L-Glutamine → NH3 + L-Glutamate  (cytosol)
   Genes: fnf:BSQ88_04535 or fnf:BSQ88_04530 or fnf:BSQ88_10005

5. L-Glutamate:NAD+ oxidoreductase (deaminating), EC 1.4.1.2, 1.4.1.3, 1.4.1.4
   H2O + NAD + L-Glutamate ⇌ NADH + NH3 + 2-Oxoglutarate + H+  (cytosol)
   Genes: fnf:BSQ88_07000

6. GOGAT, EC 1.4.1.13
   NADP + 2 L-Glutamate ⇌ NADPH + 2-Oxoglutarate + L-Glutamine + H+  (cytosol)
   Genes: fnf:BSQ88_05515

7. Glutamate Dehydrogenase 2, EC 1.4.1.3, 1.4.1.4
   H2O + NADP + L-Glutamate ⇌ NADPH + NH3 + 2-Oxoglutarate + H+  (cytosol)
   Genes: fnf:BSQ88_05515

8. Glucosamine--Fructose-6-Phosphate Aminotransferase (Isomerizing), EC 2.6.1.16
   L-Glutamine + D-fructose-6-phosphate ⇌ L-Glutamate + D-Glucosamine phosphate  (cytosol)
   Genes: fnf:BSQ88_03315

9. ARGSS, EC 6.3.4.5
   Citrulline + ATP + L-Aspartate → L-Argininosuccinate + PPi + AMP + 2 H+  (cytosol)
   Genes: fnf:BSQ88_00785

10. 2-(Nomega-L-arginino)succinate arginine-lyase (fumarate-forming), EC 4.3.2.1
   L-Argininosuccinate ⇌ L-Arginine + Fumarate  (cytosol)
   Genes: fnf:BSQ88_00780

11. L-Aspartate ammonia-lyase, EC 3.5.1.38, 4.3.1.1
   L-Aspartate ⇌ NH3 + Fumarate  (cytosol)
   Genes: nev:NTE_00759 or fnf:BSQ88_03515

12. ASNN, EC 3.5.1.1, 3.5.1.38
   L-Asparagine + H2O → NH3 + L-Aspartate  (cytosol)
   Genes: fnf:BSQ88_04935 or frc:KX01_641

13. L-Aspartate:ammonia ligase (AMP-forming), EC 6.3.1.1, 6.3.5.4
   ATP + NH3 + L-Aspartate → PPi + AMP + 2 H+ + L-Asparagine  (cytosol)
   Genes: fnf:BSQ88_04155

Genes: fnf:BSQ88_02825, fnf:BSQ88_10000, fnf:BSQ88_00785, fnf:BSQ88_07000, fnf:BSQ88_04535, fnf:BSQ88_04530, fnf:BSQ88_10005, fnf:BSQ88_04935, frc:KX01_641, fnf:BSQ88_05515, nev:NTE_00759, fnf:BSQ88_03515, fnf:BSQ88_03345, fnf:BSQ88_04155, fnf:BSQ88_03315, fnf:BSQ88_00780